Rectum.out.p_ctg.gfa.seq.fa.len.circular.fa.121 (ParkinsonLab/ChickenGIT_modeling): sucrose degradation II (sucrose synthase)
Organism: an organism or community that the file does not name
9 reactions and 2 genes.

- Glucose-1-phosphate <=> D-glucose-6-phosphate in the cytosol. alpha-D-Glucose 1-phosphate 1,6-phosphomutase (EC 5.4.2.2, 2.7.5.1), encoded by Rectum_out_p_ctg_gfa_seq_fa_len_circular_1361010_1359448. KEGG R08639; MetaNetX MNXR102548.
- D-glucose-6-phosphate <=> D-fructose-6-phosphate in the cytosol. D-glucose-6-phosphate aldose-ketose-isomerase (EC 5.3.1.9), encoded by Rectum_out_p_ctg_gfa_seq_fa_len_circular_654085_652835. KEGG R00771; MetaNetX MNXR106678.
- beta-D-Glucose 6-phosphate <=> D-fructose-6-phosphate in the cytosol. beta-D-Glucose 6-phosphate ketol-isomerase (EC 5.3.1.9), encoded by Rectum_out_p_ctg_gfa_seq_fa_len_circular_654085_652835.
- D-glucose-6-phosphate <=> beta-D-Glucose 6-phosphate in the cytosol. alpha-D-Glucose 6-phosphate ketol-isomerase (EC 5.3.1.9), encoded by Rectum_out_p_ctg_gfa_seq_fa_len_circular_654085_652835.
- Glucose-1-phosphate <=> beta-D-Glucose 6-phosphate in the cytosol. alpha-D-glucose 1,6-phosphomutase (EC 5.4.2.2, 2.7.5.1), encoded by Rectum_out_p_ctg_gfa_seq_fa_len_circular_1361010_1359448.
- Ribose 1-phosphate <=> ribose-5-phosphate in the cytosol. D-Ribose 1,5-phosphomutase (EC 5.4.2.2, 2.7.5.1), encoded by Rectum_out_p_ctg_gfa_seq_fa_len_circular_1361010_1359448. MetaNetX MNXR106810.
- alpha-D-Hexose 1-phosphate <=> alpha-D-Hexose 6-phosphate in the cytosol. alpha-D-Hexose 1-phosphate 1,6-phosphomutase (EC 5.4.2.2, 2.7.5.1), encoded by Rectum_out_p_ctg_gfa_seq_fa_len_circular_1361010_1359448. KEGG R03319; MetaNetX MNXR108091.
- Ribose 1-phosphate <=> alpha-D-Ribose 5-phosphate in the cytosol. D-Ribose 1,5-phosphomutase (EC 5.4.2.2, 2.7.5.1), encoded by Rectum_out_p_ctg_gfa_seq_fa_len_circular_1361010_1359448.
- 6-O-phosphonato-alpha-D-glucopyranose <=> 6-O-phosphonato-beta-D-fructofuranose in the cytosol. alpha-D-Glucose 6-phosphate ketol-isomerase (EC 5.3.1.9), encoded by Rectum_out_p_ctg_gfa_seq_fa_len_circular_654085_652835.

Genes: Rectum_out_p_ctg_gfa_seq_fa_len_circular_654085_652835, Rectum_out_p_ctg_gfa_seq_fa_len_circular_1361010_1359448